Membrane Lipid Metabolism in an organism or community that the file does not name
Subsystem of ModelinRefCondition_fgam (SystemsBioinformatics/cbmpy), a genome-scale metabolic model of an organism or community that the file does not name. It holds 3 reactions.
The model file names no subsystems; reactions are grouped by the subsystem or pathway that their identifiers have in BiGG, VMH, KEGG or MetaCyc, so a group may be only a fragment of its pathway.

1. beta-ketoacyl-ACP synthase (KAS14), EC 2.3.1.-, 2.3.1.179, 2.3.1.180
   H+ + Malonyl-[acyl-carrier protein] + Acetyl-ACP → CO2 + Acetoacetyl-ACP + acyl carrier protein  (cytosol)

2. Malonyl-CoA-ACP transacylase (MCOATA), EC 2.3.1.-, 2.3.1.0, 2.3.1.39
   acyl carrier protein + Malonyl-CoA ⇌ Malonyl-[acyl-carrier protein] + CoA  (cytosol)

3. beta-ketoacyl-ACP synthase (2) (KAS15), EC 2.3.1.180
   H+ + Malonyl-[acyl-carrier protein] + Acetyl-CoA → CO2 + Acetoacetyl-ACP + CoA  (cytosol)